Cardiolipin Biosynthesis CL(18:0/22:6(4Z,7Z,10Z,13Z,16Z,19Z)/16:0/20:3(11Z,14Z,17Z)) (SMP0213646)

Organism: Homo sapiens
Category: Metabolite Pathway / Metabolic

Summary
Cardiolipin (CL) is an important component of the inner mitochondrial membrane where it constitutes about 20% of the total lipid composition. It is essential for the optimal function of numerous enzymes that are involved in mitochondrial energy metabolism (Wikipedia). Cardiolipin biosynthesis occurs mainly in the mitochondria, but there also exists an alternative synthesis route for CDP-diacylglycerol that takes place in the endoplasmic reticulum. This second route may supplement this pathway. All membrane-localized enzymes are coloured dark green in the image. First, dihydroxyacetone phosphate (or glycerone phosphate) from glycolysis is used by the cytosolic enzyme glycerol-3-phosphate dehydrogenase [NAD(+)] to synthesize sn-glycerol 3-phosphate. Second, the mitochondrial outer membrane enzyme glycerol-3-phosphate acyltransferase esterifies an acyl-group to the sn-1 position of sn-glycerol 3-phosphate to form 1-acyl-sn-glycerol 3-phosphate (lysophosphatidic acid or LPA). Third, the enzyme 1-acyl-sn-glycerol-3-phosphate acyltransferase converts LPA into phosphatidic acid (PA or 1,2-diacyl-sn-glycerol 3-phosphate) by esterifying an acyl-group to the sn-2 position of the glycerol backbone. PA is then transferred to the inner mitochondrial membrane to continue cardiolipin synthesis. Fourth, magnesium-dependent phosphatidate cytidylyltransferase catalyzes the conversion of PA into CDP-diacylglycerol. Fifth, CDP-diacylglycerol--glycerol-3-phosphate 3-phosphatidyltransferase synthesizes phosphatidylglycerophosphate (PGP). Sixth, phosphatidylglycerophosphatase and protein-tyrosine phosphatase dephosphorylates PGP to form phosphatidylglycerol (PG). Last, cardiolipin synthase catalyzes the synthesis of cardiolipin by transferring a phosphatidyl group from a second CDP-diacylglycerol to PG. It requires a divalent metal cation cofactor.

Proteins
Glycerol-3-phosphate dehydrogenase [NAD(+)], cytoplasmic (GPD1, P21695); 1-Acyl-sn-glycerol-3-phosphate acyltransferase epsilon (AGPAT5, Q9NUQ2); Phosphatidate cytidylyltransferase 2 (CDS2, O95674); CDP-diacylglycerol--glycerol-3-phosphate 3-phosphatidyltransferase, mitochondrial (PGS1, Q32NB8); Phosphatidylglycerophosphatase and protein-tyrosine phosphatase 1 (PTPMT1, Q8WUK0); Cardiolipin synthase (CRLS1, Q9UJA2); Glycerol-3-phosphate acyltransferase

Genes in the diagram
GPAM

Metabolites
CDP-DG(18:0/22:6(4Z,7Z,10Z,13Z,16Z,19Z)); Coenzyme A; Cytidine monophosphate; Cytidine triphosphate; Dihydroxyacetone phosphate; Docosahexaenoyl-CoA; Glycerol 3-phosphate; Heptadecanoyl-CoA; Hydrogen Ion; LysoPA(18:0/0:0); NAD; NADH; PA(18:0/22:6(4Z,7Z,10Z,13Z,16Z,19Z)); PG(16:0/16:0); PGP(18:0/22:6(4Z,7Z,10Z,13Z,16Z,19Z)); Phosphate; Pyrophosphate; Water

Reactions among these elements
1. Dihydroxyacetone phosphate + NADH => Glycerol 3-phosphate + NAD; catalysed by Glycerol-3-phosphate dehydrogenase [NAD(+)], cytoplasmic (GPD1)
2. LysoPA(18:0/0:0) + Docosahexaenoyl-CoA => PA(18:0/22:6(4Z,7Z,10Z,13Z,16Z,19Z)) + Coenzyme A; catalysed by 1-Acyl-sn-glycerol-3-phosphate acyltransferase epsilon (AGPAT5)
3. Cytidine triphosphate + PA(18:0/22:6(4Z,7Z,10Z,13Z,16Z,19Z)) => Pyrophosphate + CDP-DG(18:0/22:6(4Z,7Z,10Z,13Z,16Z,19Z)); catalysed by Phosphatidate cytidylyltransferase 2 (CDS2)
4. CDP-DG(18:0/22:6(4Z,7Z,10Z,13Z,16Z,19Z)) + Glycerol 3-phosphate => PGP(18:0/22:6(4Z,7Z,10Z,13Z,16Z,19Z)) + Cytidine monophosphate; catalysed by CDP-diacylglycerol--glycerol-3-phosphate 3-phosphatidyltransferase, mitochondrial (PGS1)

References
PMID 16678169, PMID 21173190, PMID 22409430, PMID 18238778, PMID 24549054, PMID 7772607, PMID 14702039, PMID 17974005